AGORA 1.03 Dietzia cinnamea P4: Histidine metabolism
Organism: Dietzia cinnamea P4
14 reactions and 20 genes.

1. ATP phosphoribosyltransferase, EC 2.4.2.17
   ATP + 5-Phospho-alpha-D-ribose 1-diphosphate -> Diphosphate + 1-(5-Phosphoribosyl)-ATP  (cytosol)
   Genes: g.28335.CDS.1259

2. phosphoribosyl-ATP pyrophosphatase, EC 3.6.1.31
   Water + 1-(5-Phosphoribosyl)-ATP -> proton + Diphosphate + 1-(5-Phosphoribosyl)-AMP  (cytosol)
   Genes: g.28335.CDS.2167 and g.28335.CDS.1159

3. phosphoribosyl-AMP cyclohydrolase, EC 3.5.4.19
   Water + 1-(5-Phosphoribosyl)-AMP -> 1-(5-Phosphoribosyl)-5-[(5-phosphoribosylamino)methylideneamino]imidazole-4-carboxamide  (cytosol)
   Genes: g.28335.CDS.2167 and g.28335.CDS.1159

4. 1-(5-phosphoribosyl)-5-[(5-phosphoribosylamino)methylideneamino)imidazole-4-carboxamide isomerase, EC 5.3.1.16
   1-(5-Phosphoribosyl)-5-[(5-phosphoribosylamino)methylideneamino]imidazole-4-carboxamide <-> 5-[(5-phospho-1-deoxyribulos-1-ylamino)methylideneamino]-1-(5-phosphoribosyl)imidazole-4-carboxamide  (cytosol)
   Genes: g.28335.CDS.2562

5. Imidazole-glycerol-3-phosphate synthase, EC 2.4.2.-, 4.1.3.-, 4.3.2.
   L-glutamine + 5-[(5-phospho-1-deoxyribulos-1-ylamino)methylideneamino]-1-(5-phosphoribosyl)imidazole-4-carboxamide -> 5-Amino-1-(5-Phospho-D-ribosyl)imidazole-4-carboxamide + D-erythro-1-(Imidazol-4-yl)glycerol 3-phosphate + L-glutamate(1-) + proton  (cytosol)
   Genes: g.28335.CDS.2853 and g.28335.CDS.2160

6. imidazoleglycerol-phosphate dehydratase, EC 4.2.1.19
   D-erythro-1-(Imidazol-4-yl)glycerol 3-phosphate -> Water + 3-(Imidazol-4-yl)-2-oxopropyl phosphate  (cytosol)
   Genes: g.28335.CDS.2893

7. Histidinol-phosphate aminotransferase (EC 2.6.1.9)
   2-Oxoglutarate + L-Histidinol phosphate <-> L-glutamate(1-) + 3-(Imidazol-4-yl)-2-oxopropyl phosphate  (cytosol)
   Genes: g.28335.CDS.2910 and g.28335.CDS.2203

8. formimidoylglutamase, EC 3.5.3.8
   N-Formimidoyl-L-glutamate + Water + proton -> Formamide + L-glutamate(1-)  (cytosol)
   Genes: g.28335.CDS.44

9. histidinol-phosphatase, EC 3.1.3.15
   Water + L-Histidinol phosphate -> L-Histidinol + hydrogenphosphate  (cytosol)
   Genes: g.28335.CDS.2921

10. histidinol dehydrogenase, EC 1.1.1.23
   Water + L-Histidinol + 2 Nicotinamide adenine dinucleotide -> 3 proton + L-histidine + 2 Nicotinamide adenine dinucleotide - reduced  (cytosol)
   Genes: g.28335.CDS.2953

11. Histidine Decarboxylase, EC 4.1.1.22, 4.1.1.28
   proton + L-histidine -> carbon dioxide + histamium  (cytosol)
   Genes: g.28335.CDS.3172

12. L-histidinol:NAD+ oxidoreductase
   L-Histidinol + Nicotinamide adenine dinucleotide <-> proton + L-Histidinal + Nicotinamide adenine dinucleotide - reduced  (cytosol)
   Genes: g.28335.CDS.2953 or g.28335.CDS.2953

13. L-histidinal:NAD+ oxidoreductase
   Water + L-Histidinal + Nicotinamide adenine dinucleotide -> 2 proton + L-histidine + Nicotinamide adenine dinucleotide - reduced  (cytosol)
   Genes: g.28335.CDS.2953 or g.28335.CDS.2953

14. Imidazole Acetaldeyde Dehydrogenase, EC 1.2.1.3
   Water + imidazole-4-acetaldehyde + Nicotinamide adenine dinucleotide -> 2 proton + imidazol-4-ylacetate + Nicotinamide adenine dinucleotide - reduced  (cytosol)
   Genes: g.28335.CDS.2503 or g.28335.CDS.970 or g.28335.CDS.486 or g.28335.CDS.1813 or g.28335.CDS.329 or g.28335.CDS.2885 or g.28335.CDS.702

Genes: g.28335.CDS.1259, g.28335.CDS.44, g.28335.CDS.3172, g.28335.CDS.2953, g.28335.CDS.2921, g.28335.CDS.2910, g.28335.CDS.2203, g.28335.CDS.2853, g.28335.CDS.2160, g.28335.CDS.2893, g.28335.CDS.2503, g.28335.CDS.970, g.28335.CDS.486, g.28335.CDS.1813, g.28335.CDS.329, g.28335.CDS.2885, g.28335.CDS.702, g.28335.CDS.2167, g.28335.CDS.1159, g.28335.CDS.2562